Pyrimidine metabolism in Gardnerella vaginalis
Subsystem of 2702.511 (emmamglass/bacterialvaginosis_interactions), a genome-scale metabolic model of Gardnerella vaginalis. It holds 32 reactions and 32 genes.
The model file names no subsystems; reactions are grouped by the subsystem or pathway that their identifiers have in BiGG, VMH, KEGG or MetaCyc, so a group may be only a fragment of its pathway.
Identifiers like gvg:HMPREF0421_20758 are KEGG genes, often of other species, which seem to stand in for this genome's matching genes.

reaction | equation | compartment | EC | gene rule | PMID
rxn38060_c: CARBPSYN-RXN | H2CO3 + H2O + 2 ATP + L-Glutamine -> Carbamoylphosphate + 2 ADP + Phosphate + L-Glutamate + 2 H+ | cytosol | 6.3.5.5 | gvg:HMPREF0421_20758 or gvh:HMPREF9231_0807 or haxi:HAALTHF_04080n | -
rxn35448_c: ASPCARBTRANS-RXN | L-Aspartate + Carbamoylphosphate -> N-Carbamoyl-L-aspartate + Phosphate + H+ | cytosol | 2.1.3.2 | gvg:HMPREF0421_20748 | -
rxn35449_c: Dihydroorotase | H+ + N-Carbamoyl-L-aspartate <-> H2O + S-Dihydroorotate | cytosol | 3.5.2.3 | gva:HMPREF0424_0926 | -
rxn01361_c: (S)-Dihydroorotate:Nad+ Oxidoreductase | S-Dihydroorotate + NAD <-> NADH + H+ + Orotate | cytosol | 1.3.1.14, 1.3.3.2 | gvg:HMPREF0421_20752 | -
rxn38243_c: OPRT | Orotidylic acid + PPi + H+ <-> Orotate + PRPP | cytosol | 2.4.2.10 | bla:BLA_0674 or gvg:HMPREF0421_20753 | -
rxn29942_c: UMP diphosphorylase | Uracil + PRPP -> PPi + H+ + UMP | cytosol | 2.4.2.9 | gvg:HMPREF0421_20089 | -
rxn32095_c: Ump Kinase | ATP + H+ + UMP <-> ADP + UDP | cytosol | 2.7.4.14, 2.7.4.22, 2.7.4.4 | gvg:HMPREF0421_20809 or ske:Sked_19860 | -
rxn31059_c: Rxnqt-4150 | H2O + UMP -> Uridine + Phosphate | cytosol | 3.1.3.5 | bih:BIP78_1623 | -
rxn31423_c: (S)-dihydroorotate:quinone oxidoreductase | Chinone + S-Dihydroorotate <-> Quinol + Orotate | cytosol | 1.3.5.2 | gvh:HMPREF9231_1161 | -
rxn00714_c: P1,P4-Bis(5'-Uridyl)-Tetraphosphate Uridylohydrolase | UppppU + H2O -> UMP + UTP + H+ | cytosol | 3.6.1.17 | pas:Pars_2202 | -
rxn33242_c: CTP synthase | H2O + ATP + L-Glutamine + UTP -> CTP + ADP + Phosphate + L-Glutamate + 2 H+ | cytosol | 6.3.4.2 | gvg:HMPREF0421_21084 | -
rxn00407_c: CTP aminohydrolase | H2O + CTP + H+ <-> NH3 + UTP | cytosol | 3.5.4.13 | gvh:HMPREF9231_0072 | -
rxn32058_c: Utp:Ammonia Ligase (Adp-Forming) | ATP + NH3 + UTP -> ADP + Phosphate + CTP + 2 H+ | cytosol | 6.3.4.2 | gvg:HMPREF0421_21084 | -
rxn02375_c: ATP:pseudouridine 5'-phosphotransferase | Pseudouridine + ATP <-> Pseudouridine 5'-phosphate + ADP + H+ | cytosol | 2.7.1.83 | gvg:HMPREF0421_21148 | -
rxn38244_c: ODCase | H+ + Orotidylic acid -> CO2 + UMP | cytosol | 4.1.1.23 | gvg:HMPREF0421_20759 or gvg:HMPREF0421_20750 | -
rxn15049_c: Cytidine-5'-Monophosphate Phosphoribohydrolase | H2O + CMP <-> Cytosine + alpha-D-Ribose 5-phosphate | cytosol | 3.2.2.10 | fes:HER31_09175 | -
rxn27766_c: Cytidylate Kinase | ATP + CMP + H+ <-> ADP + CDP | cytosol | 2.7.4.14, 2.7.4.25 | ske:Sked_19860 | -
rxn30430_c: 2'-Deoxycytidine diphosphate:oxidized-thioredoxin 2'-oxidoreductase | CDP + trdrd <-> dCDP + H2O + trdox | cytosol | 1.17.4.1 | naa:Nps_03390 or gva:HMPREF0424_0177 or jpo:G7058_09485 | -
rxn28376_c: Cytidylate Kinase | dCMP + ATP + H+ <-> ADP + dCDP | cytosol | 2.7.4.14, 2.7.4.25 | ske:Sked_19860 | -
rxn30431_c: 2'-Deoxyuridine 5'-diphosphate:oxidized-thioredoxin | UDP + trdrd <-> dUDP + trdox + H2O | cytosol | 1.17.4.1 | naa:Nps_03390 or gva:HMPREF0424_0177 or jpo:G7058_09485 | -
rxn30447_c: ATP:dUMP phosphotransferase | ATP + H+ + dUMP <-> ADP + dUDP | cytosol | 2.7.4.4, 2.7.4.9 | gvg:HMPREF0421_20269 | -
rxn01678_c: Atp:Dudp Phosphotransferase | ATP + dUDP <-> ADP + dUTP | cytosol | 2.7.4.6 | - | -
rxn32257_c: Dutp Pyrophosphatase | dUTP + H2O -> dUMP + PPi + 2 H+ | cytosol | 3.6.1.19, 3.6.1.23 | gvg:HMPREF0421_20624 or gvh:HMPREF9231_1158 or cst:CLOST_0588 | -
rxn32556_c: 5,10-Methylenetetrahydrofolate:dUMP C-methyltransferase | 5-10-Methylenetetrahydrofolate + dUMP -> dTMP + Dihydrofolate | cytosol | 2.1.1.45 | gvg:HMPREF0421_20547 | -
rxn33672_c: Thymidylate Kinase | ATP + H+ + dTMP <-> dTDP + ADP | cytosol | 2.7.4.12, 2.7.4.13, 2.7.4.9 | gvg:HMPREF0421_20269 | -
rxn01512_c: Atp:Dtdp Phosphotransferase | ATP + dTDP <-> TTP + ADP | cytosol | 2.7.4.6 | - | -
rxn29955_c: 5'-nucleotidase (dTMP) | H2O + dTMP -> Thymidine + Phosphate | cytosol | 3.1.3.35, 3.1.3.5 | bih:BIP78_1623 | -
rxn29956_c: 5'-Nucleotidase (Dump) | H2O + dUMP -> Deoxyuridine + Phosphate | cytosol | 3.1.3.5 | bih:BIP78_1623 | -
rxn32567_c: Dctp Deaminase | dCTP + H2O + H+ <-> NH3 + dUTP | cytosol | 3.5.4.13 | gvh:HMPREF9231_0072 | -
rxn32758_c: Thioredoxin Reductase (Nadph) | NADPH + H+ + trdox <-> NADP + trdrd | cytosol | 1.6.4.5, 1.8.1.9 | gvg:HMPREF0421_20118 or tvo:TVG1183005 or cmr:Cycma_1744 or tsm:ASU32_13775 | -
rxn29952_c: 5'-Nucleotidase (Dcmp) | H2O + dCMP -> Deoxycytidine + Phosphate | cytosol | 3.1.3.-, 3.1.3.5 | bih:BIP78_1623 | -
rxn32982_c: Cytidine-5'-Monophosphate Phosphohydrolase | H2O + CMP -> Cytidine + Phosphate | cytosol | 3.1.3.5, 3.1.3.91 | bih:BIP78_1623 | -